One subsystem of 241209_NGAM_coef_update_GAM (AzizBenA/iABA974_SoF1_GEM), a genome-scale metabolic model of an organism or community that the file does not name: 4 reactions.
The model file names no subsystems; reactions are grouped by the subsystem or pathway that their identifiers have in BiGG, VMH, KEGG or MetaCyc, so a group may be only a fragment of its pathway.

reaction | equation | compartment | EC | gene rule | PMID
Galacturonate dehydrogenase | D-Galacturonate + H2O + NAD+ <-> D-Galactarate + 2 H+ + NADH | cytosol | - | - | -
Glucoronate dehydrogenase | D-Glucuronate + H2O + NAD+ <-> D-Glucarate + 2 H+ + NADH | cytosol | - | - | -
5 dehydro 4 deoxyglucarate dehydratase   decarboxylating | 5-Dehydro-4-deoxy-D-glucarate + H+ -> 2 5 Dioxopentanoate + CO2 + H2O | cytosol | - | - | -
Ketoglutarate semialdehyde dehydrogenase | 2 5 Dioxopentanoate + H2O + NADP+ <-> 2-Oxoglutarate + 2 H+ + NADPH | cytosol | - | - | -

Subsystem: Alternate Carbon, Ascorbate and Aldarate Metabolism